Alanine, aspartate and glutamate metabolism - Pseudomonas sp. KUIN-1
KEGG pathway psku00250
Organism: Pseudomonas sp. KUIN-1 (Prokaryotes > Bacteria > other Gammaproteobacteria > Pseudomonas)
Derived from the reference map by orthology, which does not show that the pathway is active here.
Class: Metabolism > Amino acid metabolism

GABA (gamma-Aminobutyrate) shunt (module M00027, partly present):
(1) L-Glutamate => 4-Aminobutanoate. Reaction R00261. No gene is listed for this step.
(2) 4-Aminobutanoate <=> Succinate semialdehyde. 4-Aminobutanoate + 2-Oxoglutarate <=> Succinate semialdehyde + L-Glutamate (R01648, EC 2.6.1.19). Catalysed by 4-aminobutyrate aminotransferase / (S)-3-amino-2-methylpropionate transaminase / 5-aminovalerate transaminase: KUIN1_01410; 5-aminovalerate/4-aminobutyrate aminotransferase: KUIN1_00950.
(3) Succinate semialdehyde => Succinate. Succinate semialdehyde + NAD+ + H2O <=> Succinate + NADH + H+ (R00713, EC 1.2.1.16, 1.2.1.24). Catalysed by succinate-semialdehyde dehydrogenase / glutarate-semialdehyde dehydrogenase: KUIN1_24060, gabD (KUIN1_00960), KUIN1_01430; succinate-semialdehyde dehydrogenase: KUIN1_23870. Alternatively: Succinate semialdehyde + NADP+ + H2O <=> Succinate + NADPH + H+ (R00714, EC 1.2.1.16, 1.2.1.79). Catalysed by succinate-semialdehyde dehydrogenase / glutarate-semialdehyde dehydrogenase: KUIN1_24060, gabD, KUIN1_01430; succinate-semialdehyde dehydrogenase: KUIN1_23870.

Further reactions:
  L-Glutamate <=> Ammonia + 2-Oxoglutarate. L-Glutamate + NAD+ + H2O <=> 2-Oxoglutarate + Ammonia + NADH + H+ (R00243, EC 1.4.1.2). Catalysed by glutamate dehydrogenase: KUIN1_17060.
  L-Glutamate <=> Ammonia + 2-Oxoglutarate. L-Glutamate + NADP+ + H2O <=> 2-Oxoglutarate + Ammonia + NADPH + H+ (R00248, EC 1.4.1.13). Catalysed by glutamate synthase (NADPH) large chain: gltB (KUIN1_04200); glutamate synthase (NADPH) small chain: gltD (KUIN1_04210).
  L-Glutamine + 2-Oxoglutarate => L-Glutamate. 2 L-Glutamate + NADP+ <=> L-Glutamine + 2-Oxoglutarate + NADPH + H+ (R00114, EC 1.4.1.13). Catalysed by glutamate synthase (NADPH) large chain: gltB; glutamate synthase (NADPH) small chain: gltD.
  L-Glutamate => L-Glutamine. ATP + L-Glutamate + Ammonia <=> ADP + Orthophosphate + L-Glutamine (R00253, EC 6.3.1.2). Catalysed by glutamine synthetase: KUIN1_22710, KUIN1_34600, KUIN1_48250, KUIN1_49110, KUIN1_49120.
  L-Glutamine => Ammonia + L-Glutamate. L-Glutamine + H2O <=> L-Glutamate + Ammonia (R00256, EC 3.5.1.2, 6.3.5.5). Catalysed by glutaminase: glsA (KUIN1_22900); carbamoyl-phosphate synthase large subunit: KUIN1_41730; carbamoyl-phosphate synthase small subunit: carA (KUIN1_41740).
  L-Glutamine => Carbamoyl phosphate. 2 ATP + L-Glutamine + HCO3- + H2O <=> 2 ADP + Orthophosphate + L-Glutamate + Carbamoyl phosphate (R00575, EC 6.3.5.5). Catalysed by carbamoyl-phosphate synthase large subunit: KUIN1_41730; carbamoyl-phosphate synthase small subunit: carA.
  2-Oxoglutaramate => 2-Oxoglutarate. 2-Oxoglutaramate + H2O <=> 2-Oxoglutarate + Ammonia (R00269, EC 3.5.1.3). Catalysed by omega-amidase: KUIN1_13110.
  L-Glutamine => D-Glucosamine 6-phosphate. L-Glutamine + D-Fructose 6-phosphate <=> L-Glutamate + D-Glucosamine 6-phosphate (R00768, EC 2.6.1.16). Catalysed by glutamine---fructose-6-phosphate transaminase (isomerizing): glmS (KUIN1_51890).
  L-Glutamine => 5-Phosphoribosylamine. 5-Phosphoribosylamine + Diphosphate + L-Glutamate <=> L-Glutamine + 5-Phospho-alpha-D-ribose 1-diphosphate + H2O (R01072, EC 2.4.2.14). Catalysed by amidophosphoribosyltransferase: purF (KUIN1_16510).
  (S)-1-Pyrroline-5-carboxylate <=> L-Glutamate. (S)-1-Pyrroline-5-carboxylate + NAD+ + 2 H2O <=> L-Glutamate + NADH + H+ (R00707, EC 1.2.1.88). Catalysed by RHH-type transcriptional regulator, proline utilization regulon repressor / proline dehydrogenase / delta 1-pyrroline-5-carboxylate dehydrogenase: KUIN1_05170.
  (S)-1-Pyrroline-5-carboxylate <=> L-Glutamate. (S)-1-Pyrroline-5-carboxylate + NADP+ + 2 H2O <=> L-Glutamate + NADPH + H+ (R00708, EC 1.2.1.88). Catalysed by RHH-type transcriptional regulator, proline utilization regulon repressor / proline dehydrogenase / delta 1-pyrroline-5-carboxylate dehydrogenase: KUIN1_05170.
  L-Alanine <=> Pyruvate. L-Alanine + 2-Oxoglutarate <=> Pyruvate + L-Glutamate (R00258, EC 2.6.1.2). Catalysed by alanine-synthesizing transaminase: KUIN1_35790.
  2-Oxosuccinamate => Oxaloacetate. 2-Oxosuccinamate + H2O <=> Oxaloacetate + Ammonia (R00348, EC 3.5.1.3). Catalysed by omega-amidase: KUIN1_13110.
  L-Aspartate <=> Oxaloacetate. L-Aspartate + 2-Oxoglutarate <=> Oxaloacetate + L-Glutamate (R00355, EC 2.6.1.1). Catalysed by aspartate aminotransferase: aspB (KUIN1_27050).
  L-Aspartate => Oxaloacetate. L-Aspartate + H2O + Oxygen <=> Oxaloacetate + Ammonia + Hydrogen peroxide (R00357, EC 1.4.3.16). Catalysed by L-aspartate oxidase: KUIN1_39350.
  L-Asparagine => L-Aspartate. L-Asparagine + H2O <=> L-Aspartate + Ammonia (R00485, EC 3.5.1.1). Catalysed by L-asparaginase: KUIN1_51190.
  L-Aspartate => Fumarate. L-Aspartate <=> Fumarate + Ammonia (R00490, EC 4.3.1.1). Catalysed by aspartate ammonia-lyase: KUIN1_51170.
  L-Aspartate <=> L-Asparagine. ATP + L-Aspartate + L-Glutamine + H2O <=> AMP + Diphosphate + L-Asparagine + L-Glutamate (R00578, EC 6.3.5.4). Catalysed by asparagine synthase (glutamine-hydrolysing): KUIN1_37080, KUIN1_43130.
  L-Aspartate => N6-(1,2-Dicarboxyethyl)-AMP. GTP + IMP + L-Aspartate <=> GDP + Orthophosphate + N6-(1,2-Dicarboxyethyl)-AMP (R01135, EC 6.3.4.4). Catalysed by adenylosuccinate synthase: purA (KUIN1_05880).
  N6-(1,2-Dicarboxyethyl)-AMP => Fumarate. N6-(1,2-Dicarboxyethyl)-AMP <=> Fumarate + AMP (R01083, EC 4.3.2.2). Catalysed by adenylosuccinate lyase: KUIN1_31460.
  L-Aspartate => N-Carbamoyl-L-aspartate. Carbamoyl phosphate + L-Aspartate <=> Orthophosphate + N-Carbamoyl-L-aspartate (R01397, EC 2.1.3.2). Catalysed by aspartate carbamoyltransferase catalytic subunit: pyrB (KUIN1_04930).
  L-Aspartate => N-(L-Arginino)succinate. ATP + L-Citrulline + L-Aspartate <=> AMP + Diphosphate + N-(L-Arginino)succinate (R01954, EC 6.3.4.5). Catalysed by argininosuccinate synthase: argG (KUIN1_38580).
  N-(L-Arginino)succinate => Fumarate. N-(L-Arginino)succinate <=> Fumarate + L-Arginine (R01086, EC 4.3.2.1). Catalysed by argininosuccinate lyase: argH (KUIN1_00680).
